Model Exported from COBRA Toolbox (lzh0321/dMORP-different-pH): 5. Amino acid metabolism (part 2 of 11)
Organism: an organism or community that the file does not name
1529 reactions and 554 genes.

140. D-Glucosamine 1-phosphate 1,6-phosphomutase
   D-Glucosamine1-phosphate [cytoplasm] + 1.69993 prot-A0A8B4BXZ7 [unknownCompartment3] → D-Glucosamine-phosphate [cytoplasm]
   Genes: SAMN02745208_03036

141. beta-alanine:2-oxoglutarate aminotransferase (reversible)
   3-Oxopropanoate [cytoplasm] + L-Glutamate [cytoplasm] + 0.29002 prot-A0A8B4BRD9 [unknownCompartment3] → 2-Oxoglutarate [cytoplasm] + beta-Alanine [cytoplasm]
   Genes: SAMN02745208_00913

142. N2-Acetyl-L-ornithine:2-oxoglutarate aminotransferase
   2-Oxoglutarate [cytoplasm] + N-Acetylornithine [cytoplasm] + 7.78136 prot-A0A8B4BPQ5 [unknownCompartment3] → 2-Acetamido-5-oxopentanoate [cytoplasm] + L-Glutamate [cytoplasm]
   Genes: SAMN02745208_00255

143. N2-Acetyl-L-ornithine:2-oxoglutarate aminotransferase (reversible)
   2-Acetamido-5-oxopentanoate [cytoplasm] + L-Glutamate [cytoplasm] + 7.78136 prot-A0A8B4BPQ5 [unknownCompartment3] → 2-Oxoglutarate [cytoplasm] + N-Acetylornithine [cytoplasm]
   Genes: SAMN02745208_00255

144. L-Glutamate:NADP+ oxidoreductase (transaminating) (reversible)
   2-Oxoglutarate [cytoplasm] + H+ [cytoplasm] + L-Glutamine [cytoplasm] + NADPH [cytoplasm] + 1.51689 prot-A0A8B4BTU3 [unknownCompartment3] + 0.480952 prot-A0A8B4BTZ1 [unknownCompartment3] → 2 L-Glutamate [cytoplasm] + NADP [cytoplasm]
   Genes: SAMN02745208_00672 and SAMN02745208_00674

145. Acetyl-CoA:L-glutamate N-acetyltransferase
   Acetyl-CoA [cytoplasm] + L-Glutamate [cytoplasm] + 55.5568 prot-A0A8B4BQE6 [unknownCompartment3] → CoA [cytoplasm] + N-Acetyl-L-glutamate [cytoplasm]
   Genes: SAMN02745208_00257

146. N2-Acetyl-L-ornithine:L-glutamate N-acetyltransferase (reversible)
   N-Acetyl-L-glutamate [cytoplasm] + Ornithine [cytoplasm] + 0.23416 prot-A0A8B4BQE6 [unknownCompartment3] → L-Glutamate [cytoplasm] + N-Acetylornithine [cytoplasm]
   Genes: SAMN02745208_00257

147. N2-Acetyl-L-ornithine:L-glutamate N-acetyltransferase
   L-Glutamate [cytoplasm] + N-Acetylornithine [cytoplasm] + 0.217102 prot-A0A8B4BQE6 [unknownCompartment3] → N-Acetyl-L-glutamate [cytoplasm] + Ornithine [cytoplasm]
   Genes: SAMN02745208_00257

148. ATP:N-acetyl-L-glutamate 5-phosphotransferase
   ATP [cytoplasm] + N-Acetyl-L-glutamate [cytoplasm] + 0.0412726 prot-A0A8B4BSV3 [unknownCompartment3] → ADP [cytoplasm] + n-acetylglutamyl-phosphate [cytoplasm]
   Genes: SAMN02745208_00256

149. N-Acetyl-L-glutamate-5-semialdehyde:NADP+ 5-oxidoreductase
   H+ [cytoplasm] + NADPH [cytoplasm] + n-acetylglutamyl-phosphate [cytoplasm] + 7.19008 prot-A0A8B4BS79 [unknownCompartment3] → 2-Acetamido-5-oxopentanoate [cytoplasm] + NADP [cytoplasm] + Phosphate [cytoplasm]
   Genes: SAMN02745208_00258

150. N-Acetyl-L-glutamate-5-semialdehyde:NADP+ 5-oxidoreductase (reversible)
   2-Acetamido-5-oxopentanoate [cytoplasm] + NADP [cytoplasm] + Phosphate [cytoplasm] + 2.92166 prot-A0A8B4BS79 [unknownCompartment3] → H+ [cytoplasm] + NADPH [cytoplasm] + n-acetylglutamyl-phosphate [cytoplasm]
   Genes: SAMN02745208_00258

151. Carbamoyl-phosphate:L-ornithine carbamoyltransferase
   Carbamoylphosphate [cytoplasm] + Ornithine [cytoplasm] + 0.00284894 prot-A0A8B4BQI8 [unknownCompartment3] → Citrulline [cytoplasm] + Phosphate [cytoplasm]
   Genes: SAMN02745208_00252

152. Carbamoyl-phosphate:L-ornithine carbamoyltransferase (reversible)
   Citrulline [cytoplasm] + Phosphate [cytoplasm] + 1.22613 prot-A0A8B4BQI8 [unknownCompartment3] → Carbamoylphosphate [cytoplasm] + Ornithine [cytoplasm]
   Genes: SAMN02745208_00252

153. Carbamoyl-phosphate:L-aspartate carbamoyltransferase
   Carbamoylphosphate [cytoplasm] + L-Aspartate [cytoplasm] + 0.0222502 prot-A0A8B4BU78 [unknownCompartment3] → N-Carbamoyl-L-aspartate [cytoplasm] + Phosphate [cytoplasm]
   Genes: SAMN02745208_01639

154. (S)-Dihydroorotate amidohydrolase (reversible)
   N-Carbamoyl-L-aspartate [cytoplasm] + 5.16375 prot-A0A8B4BVH6 [unknownCompartment3] → H2O [cytoplasm] + L-Dihydroorotate [cytoplasm]
   Genes: SAMN02745208_01638

155. (S)-Dihydroorotate:oxygen oxidoreductase
   L-Dihydroorotate [cytoplasm] + NAD [cytoplasm] + 0.169494 prot-A0A8B4BU03 [unknownCompartment3] → H+ [cytoplasm] + NADH [cytoplasm] + Orotate [cytoplasm]
   Genes: SAMN02745208_01635

156. (S)-Dihydroorotate:oxygen oxidoreductase (reversible)
   H+ [cytoplasm] + NADH [cytoplasm] + Orotate [cytoplasm] + 0.296779 prot-A0A8B4BU03 [unknownCompartment3] → L-Dihydroorotate [cytoplasm] + NAD [cytoplasm]
   Genes: SAMN02745208_01635

157. (S)-Dihydroorotate:oxygen oxidoreductase
   L-Dihydroorotate [cytoplasm] + NAD [cytoplasm] + 0.213457 prot-A0A8B4BW98 [unknownCompartment3] → H+ [cytoplasm] + NADH [cytoplasm] + Orotate [cytoplasm]
   Genes: SAMN02745208_01634

158. (S)-Dihydroorotate:oxygen oxidoreductase (reversible)
   H+ [cytoplasm] + NADH [cytoplasm] + Orotate [cytoplasm] + 0.373757 prot-A0A8B4BW98 [unknownCompartment3] → L-Dihydroorotate [cytoplasm] + NAD [cytoplasm]
   Genes: SAMN02745208_01634

159. (S)-Dihydroorotate amidohydrolase
   H2O [cytoplasm] + L-Dihydroorotate [cytoplasm] + 2.97126 prot-A0A8B4BVH6 [unknownCompartment3] → N-Carbamoyl-L-aspartate [cytoplasm]
   Genes: SAMN02745208_01638

160. Orotidine-5-phosphate:pyrophosphate phosphoribosyltransferase
   Orotate [cytoplasm] + PRPP [cytoplasm] + 0.5857 prot-A0A8B4BUA6 [unknownCompartment3] → Orotidylic-acid [cytoplasm] + PPi [cytoplasm]
   Genes: SAMN02745208_01632

161. Orotidine-5-phosphate carboxy-lyase
   Orotidylic-acid [cytoplasm] + 0.0123553 prot-A0A8B4BXB5 [unknownCompartment3] → CO2 [cytoplasm] + UMP [cytoplasm]
   Genes: SAMN02745208_01633

162. Orotidine-5-phosphate:pyrophosphate phosphoribosyltransferase (reversible)
   Orotidylic-acid [cytoplasm] + PPi [cytoplasm] + 0.5857 prot-A0A8B4BUA6 [unknownCompartment3] → Orotate [cytoplasm] + PRPP [cytoplasm]
   Genes: SAMN02745208_01632

163. AMP:pyrophosphate phosphoribosyltransferase
   Adenine [cytoplasm] + PRPP [cytoplasm] + 0.57461 prot-A0A8B4BT81 [unknownCompartment3] → AMP [cytoplasm] + PPi [cytoplasm]
   Genes: SAMN02745208_01261

164. IMP:pyrophosphate phosphoribosyltransferase
   Hypoxanthine [cytoplasm] + PRPP [cytoplasm] + 0.249915 prot-A0A8B4BRZ3 [unknownCompartment3] → IMP [cytoplasm] + PPi [cytoplasm]
   Genes: SAMN02745208_01007

165. IMP 1,2-hydrolase (decyclizing)
   H2O [cytoplasm] + IMP [cytoplasm] + 1.77642 prot-A0A8B4BSU8 [unknownCompartment3] → FAICAR [cytoplasm]
   Genes: SAMN02745208_01319

166. IMP 1,2-hydrolase (decyclizing) (reversible)
   FAICAR [cytoplasm] + 1.77642 prot-A0A8B4BSU8 [unknownCompartment3] → H2O [cytoplasm] + IMP [cytoplasm]
   Genes: SAMN02745208_01319

167. IMP:NAD+ oxidoreductase
   H2O [cytoplasm] + IMP [cytoplasm] + NAD [cytoplasm] + 2.75498 prot-A0A8B4BWU3 [unknownCompartment3] → H+ [cytoplasm] + NADH [cytoplasm] + XMP [cytoplasm]
   Genes: SAMN02745208_02518

168. Xanthosine-5-phosphate:L-glutamine amido-ligase (AMP-forming)
   ATP [cytoplasm] + H2O [cytoplasm] + L-Glutamine [cytoplasm] + XMP [cytoplasm] + 5.26967 prot-A0A8B4BZX6 [unknownCompartment3] → AMP [cytoplasm] + GMP [cytoplasm] + L-Glutamate [cytoplasm] + PPi [cytoplasm]
   Genes: SAMN02745208_02533

169. ATP:(d)GMP phosphotransferase
   ATP [cytoplasm] + GMP [cytoplasm] + 0.00435074 prot-A0A8B4BVN9 [unknownCompartment3] → ADP [cytoplasm] + GDP [cytoplasm]
   Genes: SAMN02745208_02225

170. NADH:guanosine-5-phosphate oxidoreductase(deaminating)
   GMP [cytoplasm] + H+ [cytoplasm] + NADPH [cytoplasm] + 36.0079 prot-A0A8B4BV33 [unknownCompartment3] → IMP [cytoplasm] + NADP [cytoplasm] + NH3 [cytoplasm]
   Genes: SAMN02745208_01171

171. IMP:L-aspartate ligase (GDP-forming)
   GTP [cytoplasm] + IMP [cytoplasm] + L-Aspartate [cytoplasm] + 2.4 prot-A0A8B4BU99 [unknownCompartment3] → Adenylosuccinate [cytoplasm] + GDP [cytoplasm] + Phosphate [cytoplasm]
   Genes: SAMN02745208_01797

172. N6-(1,2-Dicarboxyethyl)AMP AMP-lyase
   Adenylosuccinate [cytoplasm] + 7.93215 prot-A0A8B4BWC7 [unknownCompartment3] → AMP [cytoplasm] + Fumarate [cytoplasm]
   Genes: SAMN02745208_01327

173. N6-(1,2-Dicarboxyethyl)AMP AMP-lyase (reversible)
   AMP [cytoplasm] + Fumarate [cytoplasm] + 4.75929 prot-A0A8B4BWC7 [unknownCompartment3] → Adenylosuccinate [cytoplasm]
   Genes: SAMN02745208_01327

174. 1-(5-Phosphoribosyl)-5-amino-4-(N-succinocarboxamide)-imidazole (reversible)
   AICAR [cytoplasm] + Fumarate [cytoplasm] + 4.75929 prot-A0A8B4BWC7 [unknownCompartment3] → SAICAR [cytoplasm]
   Genes: SAMN02745208_01327

175. 1-(5-Phosphoribosyl)-5-amino-4-(N-succinocarboxamide)-imidazole
   SAICAR [cytoplasm] + 1.84026 prot-A0A8B4BWC7 [unknownCompartment3] → AICAR [cytoplasm] + Fumarate [cytoplasm]
   Genes: SAMN02745208_01327

176. 10-Formyltetrahydrofolate:5-phosphoribosyl-5-amino-4-
   10-Formyl-THF [cytoplasm] + AICAR [cytoplasm] + 0.877578 prot-A0A8B4BSU8 [unknownCompartment3] → FAICAR [cytoplasm] + Tetrahydrofolate [cytoplasm]
   Genes: SAMN02745208_01319

177. 10-Formyltetrahydrofolate:5-phosphoribosyl-5-amino-4- (reversible)
   FAICAR [cytoplasm] + Tetrahydrofolate [cytoplasm] + 0.893232 prot-A0A8B4BSU8 [unknownCompartment3] → 10-Formyl-THF [cytoplasm] + AICAR [cytoplasm]
   Genes: SAMN02745208_01319

178. 5,10-Methenyltetrahydrofolate 5-hydrolase(decyclizing) (reversible)
   10-Formyl-THF [cytoplasm] + H+ [cytoplasm] + 0.0631633 prot-A0A8B4BTY6 [unknownCompartment3] → 5-10-Methenyltetrahydrofolate [cytoplasm] + H2O [cytoplasm]
   Genes: SAMN02745208_01526

179. 5,10-methylenetetrahydrofolate:NADP+ oxidoreductase (reversible)
   5-10-Methenyltetrahydrofolate [cytoplasm] + NADPH [cytoplasm] + 0.0622345 prot-A0A8B4BTY6 [unknownCompartment3] → 5-10-Methylenetetrahydrofolate [cytoplasm] + NADP [cytoplasm]
   Genes: SAMN02745208_01526

180. 5,10-methylenetetrahydrofolate:NADP+ oxidoreductase
   5-10-Methylenetetrahydrofolate [cytoplasm] + NADP [cytoplasm] + 0.0622345 prot-A0A8B4BTY6 [unknownCompartment3] → 5-10-Methenyltetrahydrofolate [cytoplasm] + NADPH [cytoplasm]
   Genes: SAMN02745208_01526

181. 5,10-Methenyltetrahydrofolate 5-hydrolase(decyclizing)
   5-10-Methenyltetrahydrofolate [cytoplasm] + H2O [cytoplasm] + 0.0631633 prot-A0A8B4BTY6 [unknownCompartment3] → 10-Formyl-THF [cytoplasm] + H+ [cytoplasm]
   Genes: SAMN02745208_01526

182. 10-Formyltetrahydrofolate:5-phosphoribosylglycinamide
   10-Formyl-THF [cytoplasm] + GAR [cytoplasm] + 0.150493 prot-A0A8B4BVH7 [unknownCompartment3] → N-Formyl-GAR [cytoplasm] + Tetrahydrofolate [cytoplasm]
   Genes: SAMN02745208_01320

183. 10-Formyltetrahydrofolate:5-phosphoribosylglycinamide (reversible)
   N-Formyl-GAR [cytoplasm] + Tetrahydrofolate [cytoplasm] + 0.150493 prot-A0A8B4BVH7 [unknownCompartment3] → 10-Formyl-THF [cytoplasm] + GAR [cytoplasm]
   Genes: SAMN02745208_01320

184. R04326
   5-10-Methenyltetrahydrofolate [cytoplasm] + GAR [cytoplasm] + H2O [cytoplasm] + 0.150493 prot-A0A8B4BVH7 [unknownCompartment3] → H+ [cytoplasm] + N-Formyl-GAR [cytoplasm] + Tetrahydrofolate [cytoplasm]
   Genes: SAMN02745208_01320

185. 5-Phosphoribosylformylglycinamide:L-glutamine amido-ligase
   ATP [cytoplasm] + H2O [cytoplasm] + L-Glutamine [cytoplasm] + N-Formyl-GAR [cytoplasm] + 135.789 prot-A0A8B4BTE9 [unknownCompartment3] + 450.083 prot-A0A8B4BTF6 [unknownCompartment3] + 52.8722 prot-A0A8B4BTV5 [unknownCompartment3] → 5-Phosphoribosylformylglycinamidine [cytoplasm] + ADP [cytoplasm] + L-Glutamate [cytoplasm] + Phosphate [cytoplasm]
   Genes: SAMN02745208_01324 and SAMN02745208_01323 and SAMN02745208_01325

186. 2-(Formamido)-N1-(5-phosphoribosyl)acetamidine cyclo-ligase
   5-Phosphoribosylformylglycinamidine [cytoplasm] + ATP [cytoplasm] + 2.54689 prot-A0A8B4BST2 [unknownCompartment3] → ADP [cytoplasm] + AIR [cytoplasm] + Phosphate [cytoplasm]
   Genes: SAMN02745208_01321

187. R0282
   AIR [cytoplasm] + ATP [cytoplasm] + CO2 [cytoplasm] + H2O [cytoplasm] + 2.01304 prot-A0A8B4BVH5 [unknownCompartment3] → 5-Carboxyamino-1-5-phospho-D-ribosyl-imidazole [cytoplasm] + ADP [cytoplasm] + Phosphate [cytoplasm]
   Genes: SAMN02745208_01328

188. R0282 (reversible)
   5-Carboxyamino-1-5-phospho-D-ribosyl-imidazole [cytoplasm] + ADP [cytoplasm] + Phosphate [cytoplasm] + 0.47833 prot-A0A8B4BVH5 [unknownCompartment3] → AIR [cytoplasm] + ATP [cytoplasm] + CO2 [cytoplasm] + H2O [cytoplasm]
   Genes: SAMN02745208_01328

189. 5-carboxyamino-1-(5-phospho-D-ribosyl)imidazole carboxymutase
   5-Carboxyamino-1-5-phospho-D-ribosyl-imidazole [cytoplasm] + 0.313141 prot-A0A8B4BSV9 [unknownCompartment3] → 5-Phosphoribosyl-4-carboxy-5-aminoimidazole [cytoplasm]
   Genes: SAMN02745208_01329

190. 1-(5-Phosphoribosyl)-5-amino-4-carboxyimidazole:L-aspartate ligase
   5-Phosphoribosyl-4-carboxy-5-aminoimidazole [cytoplasm] + ATP [cytoplasm] + L-Aspartate [cytoplasm] + 3.41951 prot-A0A8B4BTD4 [unknownCompartment3] → ADP [cytoplasm] + Phosphate [cytoplasm] + SAICAR [cytoplasm]
   Genes: SAMN02745208_01326

191. 5-carboxyamino-1-(5-phospho-D-ribosyl)imidazole carboxymutase (reversible)
   5-Phosphoribosyl-4-carboxy-5-aminoimidazole [cytoplasm] + 0.313141 prot-A0A8B4BSV9 [unknownCompartment3] → 5-Carboxyamino-1-5-phospho-D-ribosyl-imidazole [cytoplasm]
   Genes: SAMN02745208_01329

192. L-Glutamate:NADP+ oxidoreductase (transaminating)
   2 L-Glutamate [cytoplasm] + NADP [cytoplasm] + 1.11504 prot-A0A8B4BTU3 [unknownCompartment3] + 0.35354 prot-A0A8B4BTZ1 [unknownCompartment3] → 2-Oxoglutarate [cytoplasm] + H+ [cytoplasm] + L-Glutamine [cytoplasm] + NADPH [cytoplasm]
   Genes: SAMN02745208_00672 and SAMN02745208_00674

193. L-Glutamate:NAD+ oxidoreductase (deaminating)
   2-Oxoglutarate [cytoplasm] + H+ [cytoplasm] + NADH [cytoplasm] + NH3 [cytoplasm] + 0.0379094 prot-A0A8B4BQS0 [unknownCompartment3] → H2O [cytoplasm] + L-Glutamate [cytoplasm] + NAD [cytoplasm]
   Genes: SAMN02745208_00356

194. L-Glutamate:ammonia ligase (ADP-forming)
   ATP [cytoplasm] + L-Glutamate [cytoplasm] + NH3 [cytoplasm] + 0.267041 prot-A0A8B4BR40 [unknownCompartment3] → ADP [cytoplasm] + L-Glutamine [cytoplasm] + Phosphate [cytoplasm]
   Genes: SAMN02745208_00279

195. UTP:ammonia ligase(ADP-forming)
   ATP [cytoplasm] + H2O [cytoplasm] + L-Glutamine [cytoplasm] + UTP [cytoplasm] + 1.18508 prot-A0A8B4BUX4 [unknownCompartment3] → ADP [cytoplasm] + CTP [cytoplasm] + L-Glutamate [cytoplasm] + Phosphate [cytoplasm]
   Genes: SAMN02745208_01851

196. CTP:sn-glycerol-3-phosphate cytidylyltransferase
   CTP [cytoplasm] + Glycerol-3-phosphate [cytoplasm] + 0.0841903 prot-A0A8B4BW63 [unknownCompartment3] → CDPglycerol [cytoplasm] + PPi [cytoplasm]
   Genes: SAMN02745208_02448

197. CTP:sn-glycerol-3-phosphate cytidylyltransferase (reversible)
   CDPglycerol [cytoplasm] + PPi [cytoplasm] + 1.58278 prot-A0A8B4BW63 [unknownCompartment3] → CTP [cytoplasm] + Glycerol-3-phosphate [cytoplasm]
   Genes: SAMN02745208_02448

198. CTP:sn-glycerol-3-phosphate cytidylyltransferase
   CTP [cytoplasm] + Glycerol-3-phosphate [cytoplasm] + 0.323109 prot-A0A8B4BR01 [unknownCompartment3] → CDPglycerol [cytoplasm] + PPi [cytoplasm]
   Genes: SAMN02745208_00574

199. CTP:sn-glycerol-3-phosphate cytidylyltransferase (reversible)
   CDPglycerol [cytoplasm] + PPi [cytoplasm] + 6.07444 prot-A0A8B4BR01 [unknownCompartment3] → CTP [cytoplasm] + Glycerol-3-phosphate [cytoplasm]
   Genes: SAMN02745208_00574

200. CTP:phosphatidate cytidyltransferase
   CTP [cytoplasm] + Phosphatidate [cytoplasm] + 0.932611 prot-A0A8B4BQI7 [unknownCompartment3] → CDP-diacylglycerol [cytoplasm] + PPi [cytoplasm]
   Genes: SAMN02745208_00098

201. CDP-diacylglycerol:L-serine 3-phosphatidyltransferase
   CDP-diacylglycerol [cytoplasm] + L-Serine [cytoplasm] + 0.204157 prot-A0A8B4BU97 [unknownCompartment3] → CMP [cytoplasm] + Phosphatidylserine [cytoplasm]
   Genes: SAMN02745208_00800

202. CDP-diacylglycerol:sn-glycerol-3-phosphate 3-phosphatidyltransferase
   CDP-diacylglycerol [cytoplasm] + Glycerol-3-phosphate [cytoplasm] + 82.9293 prot-A0A8B4BSP6 [unknownCompartment3] → CMP [cytoplasm] + Phosphatidylglycerophosphate [cytoplasm]
   Genes: SAMN02745208_00060

203. Phosphatidylglycerophosphate phosphohydrolase
   H2O [cytoplasm] + Phosphatidylglycerophosphate [cytoplasm] + 0.21397 prot-A0A8B4BV99 [unknownCompartment3] → Phosphate [cytoplasm] + Phosphatidylglycerol [cytoplasm]
   Genes: SAMN02745208_01997

204. Phosphatidylglycerol:membrane-derived-oligosaccharide-D-glucose glycerophosphotransferase (reversible)
   Diglucosyldiacylglycerol [cytoplasm] + Phosphatidylglycerol [cytoplasm] + 0.435243 prot-A0A8B4BXS5 [unknownCompartment3] → 1-2-Diacyl-sn-glycerol [cytoplasm] + Glycerophosphoglycoglycerolipid [cytoplasm]
   Genes: SAMN02745208_02947

205. ATP:1,2-diacylglycerol 3-phosphotransferase
   1-2-Diacyl-sn-glycerol [cytoplasm] + ATP [cytoplasm] + 0.403647 prot-A0A8B4BVF8 [unknownCompartment3] → ADP [cytoplasm] + Phosphatidate [cytoplasm]
   Genes: SAMN02745208_01298

206. ATP:1,2-diacylglycerol 3-phosphotransferase (reversible)
   ADP [cytoplasm] + Phosphatidate [cytoplasm] + 0.403647 prot-A0A8B4BVF8 [unknownCompartment3] → 1-2-Diacyl-sn-glycerol [cytoplasm] + ATP [cytoplasm]
   Genes: SAMN02745208_01298

207. UDP-alpha-D-glucose:1,2-diacyl-sn-glycerol 3-beta-D-glucosyltransferase
   1-2-Diacyl-sn-glycerol [cytoplasm] + UDP-glucose [cytoplasm] + 11.6143 prot-A0A8B4BZ52 [unknownCompartment3] → Monoglucosyldiacylglycerol [cytoplasm] + UDP [cytoplasm]
   Genes: SAMN02745208_02751

208. UDP-alpha-D-glucose:1,2-diacyl-3-O-(beta-D-glucopyranosyl)-sn-glycerol 6-glucosyltransferase
   Monoglucosyldiacylglycerol [cytoplasm] + UDP-glucose [cytoplasm] + 11.6143 prot-A0A8B4BZ52 [unknownCompartment3] → Diglucosyldiacylglycerol [cytoplasm] + UDP [cytoplasm]
   Genes: SAMN02745208_02751

209. Phosphatidylglycerol:membrane-derived-oligosaccharide-D-glucose glycerophosphotransferase
   1-2-Diacyl-sn-glycerol [cytoplasm] + Glycerophosphoglycoglycerolipid [cytoplasm] + 0.435243 prot-A0A8B4BXS5 [unknownCompartment3] → Diglucosyldiacylglycerol [cytoplasm] + Phosphatidylglycerol [cytoplasm]
   Genes: SAMN02745208_02947

210. R0233
   2 Phosphatidylglycerol [cytoplasm] + 0.265234 prot-A0A8B4BUW2 [unknownCompartment3] → Cardiolipin [cytoplasm] + Glycerol [cytoplasm]
   Genes: SAMN02745208_01841

211. ATP:glycerol 3-phosphotransferase
   ATP [cytoplasm] + Glycerol [cytoplasm] + 0.00311916 prot-A0A8B4C0S0 [unknownCompartment3] → ADP [cytoplasm] + Glycerol-3-phosphate [cytoplasm]
   Genes: SAMN02745208_02853

212. sn-Glycerol-3-phosphate:NAD+ 2-oxidoreductase (reversible)
   Glycerol-3-phosphate [cytoplasm] + NAD [cytoplasm] + 0.459936 prot-A0A8B4BR60 [unknownCompartment3] → Glycerone-phosphate [cytoplasm] + H+ [cytoplasm] + NADH [cytoplasm]
   Genes: SAMN02745208_00345

213. L-Rhamnulose-1-phosphate lactaldehyde-lyase (reversible)
   Glycerone-phosphate [cytoplasm] + L-Lactaldehyde [cytoplasm] + 0.0540905 prot-A0A8B4BVG8 [unknownCompartment3] → L-Rhamnulose-1-phosphate [cytoplasm]
   Genes: SAMN02745208_01628

214. L-Rhamnulose-1-phosphate lactaldehyde-lyase
   L-Rhamnulose-1-phosphate [cytoplasm] + 0.0540905 prot-A0A8B4BVG8 [unknownCompartment3] → Glycerone-phosphate [cytoplasm] + L-Lactaldehyde [cytoplasm]
   Genes: SAMN02745208_01628

215. D-Fructose 1-phosphate D-glyceraldehyde-3-phosphate-lyase (reversible)
   D-Glyceraldehyde [cytoplasm] + Glycerone-phosphate [cytoplasm] + 0.142705 prot-A0A8B4BY51 [unknownCompartment3] → D-fructose-1-phosphate [cytoplasm]
   Genes: SAMN02745208_02362

216. ATP:D-fructose-1-phosphate 6-phosphotransferase
   ATP [cytoplasm] + D-fructose-1-phosphate [cytoplasm] + 456.458 prot-A0A8B4BUC9 [unknownCompartment3] → ADP [cytoplasm] + D-Fructose1-6-bisphosphate [cytoplasm]
   Genes: SAMN02745208_01507

217. D-Fructose 1-phosphate D-glyceraldehyde-3-phosphate-lyase
   D-fructose-1-phosphate [cytoplasm] + 0.142705 prot-A0A8B4BY51 [unknownCompartment3] → D-Glyceraldehyde [cytoplasm] + Glycerone-phosphate [cytoplasm]
   Genes: SAMN02745208_02362

218. D-Fructose 1-phosphate D-glyceraldehyde-3-phosphate-lyase (reversible)
   D-Glyceraldehyde [cytoplasm] + Glycerone-phosphate [cytoplasm] + 0.131486 prot-A0A8B4BYP2 [unknownCompartment3] → D-fructose-1-phosphate [cytoplasm]
   Genes: SAMN02745208_02692

219. D-Fructose 1-phosphate D-glyceraldehyde-3-phosphate-lyase
   D-fructose-1-phosphate [cytoplasm] + 0.131486 prot-A0A8B4BYP2 [unknownCompartment3] → D-Glyceraldehyde [cytoplasm] + Glycerone-phosphate [cytoplasm]
   Genes: SAMN02745208_02692

220. D-Glyceraldehyde:NAD+ oxidoreductase
   D-Glyceraldehyde [cytoplasm] + H2O [cytoplasm] + NAD [cytoplasm] + 0.0608854 prot-A0A8B4BWS1 [unknownCompartment3] → Glycerate [cytoplasm] + H+ [cytoplasm] + NADH [cytoplasm]
   Genes: SAMN02745208_02379

221. tartronate semialdehyde reductase
   Glycerate [cytoplasm] + NAD [cytoplasm] + 0.162573 prot-A0A8B4BR10 [unknownCompartment3] → 2-Hydroxy-3-oxopropanoate [cytoplasm] + H+ [cytoplasm] + NADH [cytoplasm]
   Genes: SAMN02745208_00447

222. tartronate semialdehyde reductase (reversible)
   2-Hydroxy-3-oxopropanoate [cytoplasm] + H+ [cytoplasm] + NADH [cytoplasm] + 0.335015 prot-A0A8B4BR10 [unknownCompartment3] → Glycerate [cytoplasm] + NAD [cytoplasm]
   Genes: SAMN02745208_00447

223. glycerate 2-kinase
   ATP [cytoplasm] + Glycerate [cytoplasm] + 0.396105 prot-A0A8B4BXH3 [unknownCompartment3] → 2-Phospho-D-glycerate [cytoplasm] + ADP [cytoplasm]
   Genes: SAMN02745208_02820

224. 2-Phospho-D-glycerate hydro-lyase
   2-Phospho-D-glycerate [cytoplasm] + 0.159328 prot-A0A8B4BWG0 [unknownCompartment3] → H2O [cytoplasm] + Phosphoenolpyruvate [cytoplasm]
   Genes: SAMN02745208_02562

225. ATP:pyruvate O2-phosphotransferase
   ADP [cytoplasm] + Phosphoenolpyruvate [cytoplasm] + 0.00543574 prot-A0A8B4BQC4 [unknownCompartment3] → ATP [cytoplasm] + Pyruvate [cytoplasm]
   Genes: SAMN02745208_00147

226. pyruvate:thiamin diphosphate acetaldehydetransferase
   Pyruvate [cytoplasm] + TPP [cytoplasm] + 0.0205498 prot-A0A8B4BU27 [unknownCompartment3] + 0.0208768 prot-A0A8B4BX40 [unknownCompartment3] → 2-Hydroxyethyl-ThPP [cytoplasm] + CO2 [cytoplasm]
   Genes: SAMN02745208_01570 and SAMN02745208_01571

227. 2-(alpha-Hydroxyethyl)thiamine diphosphate:lipoamide
   2-Hydroxyethyl-ThPP [cytoplasm] + Lipoamide [cytoplasm] + 0.0235848 prot-A0A8B4BT43 [unknownCompartment3] + 0.0203561 prot-A0A8B4BTQ4 [unknownCompartment3] → S-Acetyldihydrolipoamide [cytoplasm] + TPP [cytoplasm]
   Genes: SAMN02745208_00428 and SAMN02745208_00429

228. acetyl-CoA:enzyme N6-(dihydrolipoyl)lysine S-acetyltransferase
   CoA [cytoplasm] + S-Acetyldihydrolipoamide [cytoplasm] + 4.96296 prot-A0A8B4BW41 [unknownCompartment3] → Acetyl-CoA [cytoplasm] + Dihydrolipoamide [cytoplasm]
   Genes: SAMN02745208_01572

229. R0147
   ATP [cytoplasm] + Acetyl-CoA [cytoplasm] + CO2 [cytoplasm] + H2O [cytoplasm] + 0.33565 prot-A0A8B4BQA5 [unknownCompartment3] + 0.299686 prot-A0A8B4BT01 [unknownCompartment3] + 0.164212 prot-A0A8B4BVZ7 [unknownCompartment3] + 0.456506 prot-A0A8B4BWZ9 [unknownCompartment3] → ADP [cytoplasm] + Malonyl-CoA [cytoplasm] + Phosphate [cytoplasm]
   Genes: SAMN02745208_01529 and SAMN02745208_01530 and SAMN02745208_00149 and SAMN02745208_00150

230. Malonyl-CoA:[acyl-carrier-protein] S-malonyltransferase
   ACP [cytoplasm] + Malonyl-CoA [cytoplasm] + 0.0903611 prot-A0A8B4BWV4 [unknownCompartment3] → CoA [cytoplasm] + Malonyl-ACP [cytoplasm]
   Genes: SAMN02745208_01889

231. Malonyl-CoA:[acyl-carrier-protein] S-malonyltransferase (reversible)
   CoA [cytoplasm] + Malonyl-ACP [cytoplasm] + 0.00571906 prot-A0A8B4BWV4 [unknownCompartment3] → ACP [cytoplasm] + Malonyl-CoA [cytoplasm]
   Genes: SAMN02745208_01889

232. acetyl-CoA:ACP transacylase
   ACP [cytoplasm] + Acetyl-CoA [cytoplasm] + 4.96667 prot-A0A8B4BWV6 [unknownCompartment3] → Acetyl-ACP [cytoplasm] + CoA [cytoplasm]
   Genes: SAMN02745208_02725

233. Acyl-[acyl-carrier-protein]:malonyl-[acyl-carrier-protein] C-acyltransferase (decarboxylating)
   Acetyl-ACP [cytoplasm] + Malonyl-ACP [cytoplasm] + 417.529 prot-A0A8B4BZY5 [unknownCompartment3] → ACP [cytoplasm] + Acetoacetyl-ACP [cytoplasm] + CO2 [cytoplasm]
   Genes: SAMN02745208_03068

234. [acp] S-malonyltransferase;malonyl CoA-acyl carrier protein transacylase;malonyl CoA-acyl carrier protein transacylase, mitochondrial;[acyl-carrier protein] S-malonyltransferase;malonyl-CoA:ACP transacylase;[acyl-carrier-protein] S-malonyltransferase
   ACP [cytoplasm] + Malonyl-CoA [cytoplasm] + 0.0903611 prot-A0A8B4BWV4 [unknownCompartment3] → CoA [cytoplasm] + Malonyl-ACP [cytoplasm]
   Genes: SAMN02745208_01889

235. Acyl-[acyl-carrier-protein]:malonyl-[acyl-carrier-protein] C-acyltransferase (decarboxylating)
   Acetyl-ACP [cytoplasm] + Malonyl-ACP [cytoplasm] + 420.249 prot-A0A8B4BXH0 [unknownCompartment3] → ACP [cytoplasm] + Acetoacetyl-ACP [cytoplasm] + CO2 [cytoplasm]
   Genes: SAMN02745208_02726

236. hexanoyl-[acyl-carrier protein]:malonyl-[acyl-carrier-protein] C-acyltransferase (decarboxylating) (reversible)
   3-Oxooctanoyl-ACP [cytoplasm] + ACP [cytoplasm] + CO2 [cytoplasm] + 0.0219752 prot-A0A8B4BZY5 [unknownCompartment3] → Hexanoyl-ACP [cytoplasm] + Malonyl-ACP [cytoplasm]
   Genes: SAMN02745208_03068

237. hexanoyl-[acp]:NAD+ trans-2-oxidoreductase
   Hexanoyl-ACP [cytoplasm] + NAD [cytoplasm] + 0.0604924 prot-A0A8B4BSM3 [unknownCompartment3] → H+ [cytoplasm] + NADH [cytoplasm] + trans-Hex-2-enoyl-ACP [cytoplasm]
   Genes: SAMN02745208_00847

238. hexanoyl-[acp]:NAD+ trans-2-oxidoreductase (reversible)
   H+ [cytoplasm] + NADH [cytoplasm] + trans-Hex-2-enoyl-ACP [cytoplasm] + 0.0604924 prot-A0A8B4BSM3 [unknownCompartment3] → Hexanoyl-ACP [cytoplasm] + NAD [cytoplasm]
   Genes: SAMN02745208_00847

239. hexanoyl-[acyl-carrier protein]:malonyl-[acyl-carrier-protein] C-acyltransferase (decarboxylating)
   Hexanoyl-ACP [cytoplasm] + Malonyl-ACP [cytoplasm] + 417.529 prot-A0A8B4BZY5 [unknownCompartment3] → 3-Oxooctanoyl-ACP [cytoplasm] + ACP [cytoplasm] + CO2 [cytoplasm]
   Genes: SAMN02745208_03068

240. (3R)-3-Hydroxyoctanoyl-[acyl-carrier-protein]:NADP+ oxidoreductase
   3-Oxooctanoyl-ACP [cytoplasm] + H+ [cytoplasm] + NADPH [cytoplasm] + 0.0210924 prot-A0A8B4BUJ7 [unknownCompartment3] → (3R)-3-Hydroxyoctanoyl-ACP [cytoplasm] + NADP [cytoplasm]
   Genes: SAMN02745208_01890

241. (3R)-3-Hydroxyoctanoyl-[acyl-carrier-protein]:NADP+ oxidoreductase (reversible)
   (3R)-3-Hydroxyoctanoyl-ACP [cytoplasm] + NADP [cytoplasm] + 0.0210924 prot-A0A8B4BUJ7 [unknownCompartment3] → 3-Oxooctanoyl-ACP [cytoplasm] + H+ [cytoplasm] + NADPH [cytoplasm]
   Genes: SAMN02745208_01890

242. (3R)-3-Hydroxyoctanoyl-[acyl-carrier-protein]:NADP+ oxidoreductase
   3-Oxooctanoyl-ACP [cytoplasm] + H+ [cytoplasm] + NADPH [cytoplasm] + 0.0206927 prot-A0A8B4BQ30 [unknownCompartment3] → (3R)-3-Hydroxyoctanoyl-ACP [cytoplasm] + NADP [cytoplasm]
   Genes: SAMN02745208_00064

243. (3R)-3-Hydroxyoctanoyl-[acyl-carrier-protein]:NADP+ oxidoreductase (reversible)
   (3R)-3-Hydroxyoctanoyl-ACP [cytoplasm] + NADP [cytoplasm] + 0.0206927 prot-A0A8B4BQ30 [unknownCompartment3] → 3-Oxooctanoyl-ACP [cytoplasm] + H+ [cytoplasm] + NADPH [cytoplasm]
   Genes: SAMN02745208_00064

244. (3R)-3-Hydroxyoctanoyl-[acyl-carrier-protein]:NADP+ oxidoreductase
   3-Oxooctanoyl-ACP [cytoplasm] + H+ [cytoplasm] + NADPH [cytoplasm] + 0.0218491 prot-A0A8B4BW44 [unknownCompartment3] → (3R)-3-Hydroxyoctanoyl-ACP [cytoplasm] + NADP [cytoplasm]
   Genes: SAMN02745208_02251

245. (3R)-3-Hydroxyoctanoyl-[acyl-carrier-protein]:NADP+ oxidoreductase (reversible)
   (3R)-3-Hydroxyoctanoyl-ACP [cytoplasm] + NADP [cytoplasm] + 0.0218491 prot-A0A8B4BW44 [unknownCompartment3] → 3-Oxooctanoyl-ACP [cytoplasm] + H+ [cytoplasm] + NADPH [cytoplasm]
   Genes: SAMN02745208_02251

246. (3R)-3-Hydroxyoctanoyl-[acyl-carrier-protein]:NADP+ oxidoreductase
   3-Oxooctanoyl-ACP [cytoplasm] + H+ [cytoplasm] + NADPH [cytoplasm] + 0.0221634 prot-A0A8B4C137 [unknownCompartment3] → (3R)-3-Hydroxyoctanoyl-ACP [cytoplasm] + NADP [cytoplasm]
   Genes: SAMN02745208_02970

247. (3R)-3-Hydroxyoctanoyl-[acyl-carrier-protein]:NADP+ oxidoreductase (reversible)
   (3R)-3-Hydroxyoctanoyl-ACP [cytoplasm] + NADP [cytoplasm] + 0.0221634 prot-A0A8B4C137 [unknownCompartment3] → 3-Oxooctanoyl-ACP [cytoplasm] + H+ [cytoplasm] + NADPH [cytoplasm]
   Genes: SAMN02745208_02970

248. (3R)-3-Hydroxyoctanoyl-[acyl-carrier-protein]:NADP+ oxidoreductase
   3-Oxooctanoyl-ACP [cytoplasm] + H+ [cytoplasm] + NADPH [cytoplasm] + 0.0226622 prot-A0A8B4BTS2 [unknownCompartment3] → (3R)-3-Hydroxyoctanoyl-ACP [cytoplasm] + NADP [cytoplasm]
   Genes: SAMN02745208_00448

249. (3R)-3-Hydroxyoctanoyl-[acyl-carrier-protein]:NADP+ oxidoreductase (reversible)
   (3R)-3-Hydroxyoctanoyl-ACP [cytoplasm] + NADP [cytoplasm] + 0.0226622 prot-A0A8B4BTS2 [unknownCompartment3] → 3-Oxooctanoyl-ACP [cytoplasm] + H+ [cytoplasm] + NADPH [cytoplasm]
   Genes: SAMN02745208_00448

250. (R)-3-hydroxyoctanoyl-[acp] reductase;(R)-3-hydroxyoctanoyl-[acyl-carrier-protein]:NADP+ oxidoreductase;3-oxooctanoyl-[acyl-carrier protein] reductase
   3-Oxooctanoyl-ACP [cytoplasm] + H+ [cytoplasm] + NADPH [cytoplasm] + 0.0210924 prot-A0A8B4BUJ7 [unknownCompartment3] → (3R)-3-Hydroxyoctanoyl-ACP [cytoplasm] + NADP [cytoplasm]
   Genes: SAMN02745208_01890

251. (3R)-3-Hydroxybutanoyl-[acyl-carrier-protein] hydro-lyase; (3R)-3-Hydroxyoctanoyl-[acyl-carrier-protein] hydro-lyase
   (3R)-3-Hydroxyoctanoyl-ACP [cytoplasm] + 0.0897635 prot-A0A8B4BUY0 [unknownCompartment3] → H2O [cytoplasm] + trans-Oct-2-enoyl-ACP [cytoplasm]
   Genes: SAMN02745208_02022

252. octanoyl-[acp]:NAD+ trans-2-oxidoreductase (reversible)
   H+ [cytoplasm] + NADH [cytoplasm] + trans-Oct-2-enoyl-ACP [cytoplasm] + 0.0604924 prot-A0A8B4BSM3 [unknownCompartment3] → NAD [cytoplasm] + Octanoyl-ACP [cytoplasm]
   Genes: SAMN02745208_00847

253. octanoyl-[acp]:NAD+ trans-2-oxidoreductase
   NAD [cytoplasm] + Octanoyl-ACP [cytoplasm] + 0.0604924 prot-A0A8B4BSM3 [unknownCompartment3] → H+ [cytoplasm] + NADH [cytoplasm] + trans-Oct-2-enoyl-ACP [cytoplasm]
   Genes: SAMN02745208_00847

254. Octanoyl-[acyl-carrier protein]:malonyl-[acyl-carrier-protein] C-acyltransferase (decarboxylating)
   Malonyl-ACP [cytoplasm] + Octanoyl-ACP [cytoplasm] + 41.7529 prot-A0A8B4BZY5 [unknownCompartment3] → 3-Oxodecanoyl-ACP [cytoplasm] + ACP [cytoplasm] + CO2 [cytoplasm]
   Genes: SAMN02745208_03068

255. (3R)-3-Hydroxydecanoyl-[acyl-carrier-protein]:NADP+ oxidoreductase (reversible)
   3-Oxodecanoyl-ACP [cytoplasm] + H+ [cytoplasm] + NADPH [cytoplasm] + 0.0210924 prot-A0A8B4BUJ7 [unknownCompartment3] → (3R)-3-Hydroxydecanoyl-ACP [cytoplasm] + NADP [cytoplasm]
   Genes: SAMN02745208_01890

256. (3R)-3-Hydroxydecanoyl-[acyl-carrier-protein]:NADP+ oxidoreductase
   (3R)-3-Hydroxydecanoyl-ACP [cytoplasm] + NADP [cytoplasm] + 0.0210924 prot-A0A8B4BUJ7 [unknownCompartment3] → 3-Oxodecanoyl-ACP [cytoplasm] + H+ [cytoplasm] + NADPH [cytoplasm]
   Genes: SAMN02745208_01890

257. (3R)-3-Hydroxydecanoyl-[acyl-carrier-protein]:NADP+ oxidoreductase (reversible)
   3-Oxodecanoyl-ACP [cytoplasm] + H+ [cytoplasm] + NADPH [cytoplasm] + 0.0206927 prot-A0A8B4BQ30 [unknownCompartment3] → (3R)-3-Hydroxydecanoyl-ACP [cytoplasm] + NADP [cytoplasm]
   Genes: SAMN02745208_00064

258. (3R)-3-Hydroxydecanoyl-[acyl-carrier-protein]:NADP+ oxidoreductase
   (3R)-3-Hydroxydecanoyl-ACP [cytoplasm] + NADP [cytoplasm] + 0.0206927 prot-A0A8B4BQ30 [unknownCompartment3] → 3-Oxodecanoyl-ACP [cytoplasm] + H+ [cytoplasm] + NADPH [cytoplasm]
   Genes: SAMN02745208_00064

259. (3R)-3-Hydroxydecanoyl-[acyl-carrier-protein]:NADP+ oxidoreductase (reversible)
   3-Oxodecanoyl-ACP [cytoplasm] + H+ [cytoplasm] + NADPH [cytoplasm] + 0.0218491 prot-A0A8B4BW44 [unknownCompartment3] → (3R)-3-Hydroxydecanoyl-ACP [cytoplasm] + NADP [cytoplasm]
   Genes: SAMN02745208_02251

260. (3R)-3-Hydroxydecanoyl-[acyl-carrier-protein]:NADP+ oxidoreductase
   (3R)-3-Hydroxydecanoyl-ACP [cytoplasm] + NADP [cytoplasm] + 0.0218491 prot-A0A8B4BW44 [unknownCompartment3] → 3-Oxodecanoyl-ACP [cytoplasm] + H+ [cytoplasm] + NADPH [cytoplasm]
   Genes: SAMN02745208_02251

261. (3R)-3-Hydroxydecanoyl-[acyl-carrier-protein]:NADP+ oxidoreductase (reversible)
   3-Oxodecanoyl-ACP [cytoplasm] + H+ [cytoplasm] + NADPH [cytoplasm] + 0.0221634 prot-A0A8B4C137 [unknownCompartment3] → (3R)-3-Hydroxydecanoyl-ACP [cytoplasm] + NADP [cytoplasm]
   Genes: SAMN02745208_02970

262. (3R)-3-Hydroxydecanoyl-[acyl-carrier-protein]:NADP+ oxidoreductase
   (3R)-3-Hydroxydecanoyl-ACP [cytoplasm] + NADP [cytoplasm] + 0.0221634 prot-A0A8B4C137 [unknownCompartment3] → 3-Oxodecanoyl-ACP [cytoplasm] + H+ [cytoplasm] + NADPH [cytoplasm]
   Genes: SAMN02745208_02970

263. (3R)-3-Hydroxydecanoyl-[acyl-carrier-protein]:NADP+ oxidoreductase (reversible)
   3-Oxodecanoyl-ACP [cytoplasm] + H+ [cytoplasm] + NADPH [cytoplasm] + 0.0226622 prot-A0A8B4BTS2 [unknownCompartment3] → (3R)-3-Hydroxydecanoyl-ACP [cytoplasm] + NADP [cytoplasm]
   Genes: SAMN02745208_00448

264. (3R)-3-Hydroxydecanoyl-[acyl-carrier-protein]:NADP+ oxidoreductase
   (3R)-3-Hydroxydecanoyl-ACP [cytoplasm] + NADP [cytoplasm] + 0.0226622 prot-A0A8B4BTS2 [unknownCompartment3] → 3-Oxodecanoyl-ACP [cytoplasm] + H+ [cytoplasm] + NADPH [cytoplasm]
   Genes: SAMN02745208_00448

265. (3R)-3-Hydroxybutanoyl-[acyl-carrier-protein] hydro-lyase
   (3R)-3-Hydroxydecanoyl-ACP [cytoplasm] + 0.0897635 prot-A0A8B4BUY0 [unknownCompartment3] → H2O [cytoplasm] + trans-Dec-2-enoyl-ACP [cytoplasm]
   Genes: SAMN02745208_02022

266. decanoyl-[acp]:NAD+ trans-2-oxidoreductase (reversible)
   H+ [cytoplasm] + NADH [cytoplasm] + trans-Dec-2-enoyl-ACP [cytoplasm] + 0.0604924 prot-A0A8B4BSM3 [unknownCompartment3] → Decanoyl-ACP [cytoplasm] + NAD [cytoplasm]
   Genes: SAMN02745208_00847

267. decanoyl-[acp]:NAD+ trans-2-oxidoreductase
   Decanoyl-ACP [cytoplasm] + NAD [cytoplasm] + 0.0604924 prot-A0A8B4BSM3 [unknownCompartment3] → H+ [cytoplasm] + NADH [cytoplasm] + trans-Dec-2-enoyl-ACP [cytoplasm]
   Genes: SAMN02745208_00847

268. Decanoyl-[acyl-carrier protein]:malonyl-[acyl-carrier-protein] C-acyltransferase (decarboxylating)
   Decanoyl-ACP [cytoplasm] + Malonyl-ACP [cytoplasm] + 41.7529 prot-A0A8B4BZY5 [unknownCompartment3] → 3-Oxododecanoyl-ACP [cytoplasm] + ACP [cytoplasm] + CO2 [cytoplasm]
   Genes: SAMN02745208_03068

269. (3R)-3-Hydroxydodecanoyl-[acyl-carrier-protein]:NADP+ oxidoreductase (reversible)
   3-Oxododecanoyl-ACP [cytoplasm] + H+ [cytoplasm] + NADPH [cytoplasm] + 0.0210924 prot-A0A8B4BUJ7 [unknownCompartment3] → (R)-3-Hydroxydodecanoyl-ACP [cytoplasm] + NADP [cytoplasm]
   Genes: SAMN02745208_01890

270. (3R)-3-Hydroxydodecanoyl-[acyl-carrier-protein]:NADP+ oxidoreductase
   (R)-3-Hydroxydodecanoyl-ACP [cytoplasm] + NADP [cytoplasm] + 0.0210924 prot-A0A8B4BUJ7 [unknownCompartment3] → 3-Oxododecanoyl-ACP [cytoplasm] + H+ [cytoplasm] + NADPH [cytoplasm]
   Genes: SAMN02745208_01890

271. (3R)-3-Hydroxydodecanoyl-[acyl-carrier-protein]:NADP+ oxidoreductase (reversible)
   3-Oxododecanoyl-ACP [cytoplasm] + H+ [cytoplasm] + NADPH [cytoplasm] + 0.0206927 prot-A0A8B4BQ30 [unknownCompartment3] → (R)-3-Hydroxydodecanoyl-ACP [cytoplasm] + NADP [cytoplasm]
   Genes: SAMN02745208_00064

272. (3R)-3-Hydroxydodecanoyl-[acyl-carrier-protein]:NADP+ oxidoreductase
   (R)-3-Hydroxydodecanoyl-ACP [cytoplasm] + NADP [cytoplasm] + 0.0206927 prot-A0A8B4BQ30 [unknownCompartment3] → 3-Oxododecanoyl-ACP [cytoplasm] + H+ [cytoplasm] + NADPH [cytoplasm]
   Genes: SAMN02745208_00064